One subsystem of EMBL GEMs Pseudomonas protegens CHA0, a genome-scale metabolic model of Pseudomonas protegens CHA0: 6 reactions and 5 genes.
The model file names no subsystems; reactions are grouped by the subsystem or pathway that their identifiers have in BiGG, VMH, KEGG or MetaCyc, so a group may be only a fragment of its pathway.

- ATP + CoA + Hexadecanoate (n-C16:0) => AMP + Palmitoyl-CoA (n-C16:0CoA) + Diphosphate in the cytosol. Fatty acid  CoA ligase  hexadecanoate (EC 6.2.1.3), encoded by WP_015633758.1 or PPRCHA0_RS07730 or PPRCHA0_RS09085 or PPRCHA0_RS18260 or PPRCHA0_RS20575.
- ATP + CoA + Hexadecenoate (n-C16:1) => AMP + Hexadecenoyl-CoA (n-C16:1CoA) + Diphosphate in the cytosol. Fatty acid  CoA ligase  hexadecenoate, encoded by WP_015633758.1 or PPRCHA0_RS07730 or PPRCHA0_RS18260 or PPRCHA0_RS20575.
- ATP + CoA + Octadecanoate (n-C18:0) => AMP + Diphosphate + Stearoyl-CoA (n-C18:0CoA) in the cytosol. Fatty acid  CoA ligase  octadecanoate (EC 6.2.1.3), encoded by WP_015633758.1.
- ATP + CoA + Octadecenoate (n-C18:1) => AMP + Octadecenoyl-CoA (n-C18:1CoA) + Diphosphate in the cytosol. Fatty acid  CoA ligase  octadecenoate, encoded by WP_015633758.1 or PPRCHA0_RS07730 or PPRCHA0_RS18260 or PPRCHA0_RS20575.
- ATP + CoA + Arachidic acid => AMP + Diphosphate + Arachidyl coenzyme A in the cytosol. Fatty-acid--CoA ligase, encoded by WP_015633758.1.
- ATP + CoA + Octanoate (n-C8:0) => AMP + Octanoyl-CoA (n-C8:0CoA) + Diphosphate in the cytosol. Fatty-acid--CoA ligase (octanoate) (EC 6.2.1.3), encoded by WP_015633758.1.

Subsystem: Fatty acid activation